# Cardiolipin Biosynthesis CL(a-15:0/17:0/19:0/22:0) (SMP0224466)

Organism: Homo sapiens
Category: Metabolite Pathway / Metabolic

## Summary
Cardiolipin (CL) is an important component of the inner mitochondrial membrane where it constitutes about 20% of the total lipid composition. It is essential for the optimal function of numerous enzymes that are involved in mitochondrial energy metabolism (Wikipedia). Cardiolipin biosynthesis occurs mainly in the mitochondria, but there also exists an alternative synthesis route for CDP-diacylglycerol that takes place in the endoplasmic reticulum. This second route may supplement this pathway. All membrane-localized enzymes are coloured dark green in the image. First, dihydroxyacetone phosphate (or glycerone phosphate) from glycolysis is used by the cytosolic enzyme glycerol-3-phosphate dehydrogenase [NAD(+)] to synthesize sn-glycerol 3-phosphate. Second, the mitochondrial outer membrane enzyme glycerol-3-phosphate acyltransferase esterifies an acyl-group to the sn-1 position of sn-glycerol 3-phosphate to form 1-acyl-sn-glycerol 3-phosphate (lysophosphatidic acid or LPA). Third, the enzyme 1-acyl-sn-glycerol-3-phosphate acyltransferase converts LPA into phosphatidic acid (PA or 1,2-diacyl-sn-glycerol 3-phosphate) by esterifying an acyl-group to the sn-2 position of the glycerol backbone. PA is then transferred to the inner mitochondrial membrane to continue cardiolipin synthesis. Fourth, magnesium-dependent phosphatidate cytidylyltransferase catalyzes the conversion of PA into CDP-diacylglycerol. Fifth, CDP-diacylglycerol--glycerol-3-phosphate 3-phosphatidyltransferase synthesizes phosphatidylglycerophosphate (PGP). Sixth, phosphatidylglycerophosphatase and protein-tyrosine phosphatase dephosphorylates PGP to form phosphatidylglycerol (PG). Last, cardiolipin synthase catalyzes the synthesis of cardiolipin by transferring a phosphatidyl group from a second CDP-diacylglycerol to PG. It requires a divalent metal cation cofactor.

## References
PMID 16678169, PMID 21173190, PMID 22409430, PMID 18238778, PMID 24549054, PMID 7772607, PMID 14702039, PMID 17974005